Aminobenzoate degradation - Streptococcus agalactiae COH1
KEGG pathway sagt00627
Organism: Streptococcus agalactiae COH1 (Prokaryotes > Bacteria > Bacilli > Streptococcus)
Projected from a reference pathway through KEGG orthologs, so not all of it need apply to this organism.
Class: Metabolism > Xenobiotics biodegradation and metabolism

Reactions
  Benzoyl phosphate => Benzoate. Benzoyl phosphate + H2O <=> Benzoate + Orthophosphate (R01421, EC 3.6.1.7). Catalysed by acylphosphatase: GBSCOH1_1457.
  Benzamide => Benzoate. Benzamide + H2O <=> Benzoate + Ammonia (R05590, EC 3.5.1.4). Catalysed by amidase: GBSCOH1_1461, GBSCOH1_1335.
